A KEGG organism pathway
Organism: Salmonella enterica subsp. enterica serovar Typhi P-stx-12 (Prokaryotes > Bacteria > Enterobacteria > Salmonella)
The steps and any description are KEGG's general ones. This genome's genes are matched to them by orthology.
Only part of this genome's gene assignments is listed here.

## Reactions
- 4-Maleylacetoacetate <=> 4-Fumarylacetoacetate (R03181, EC 5.2.1.2). Catalysed by maleylacetoacetate isomerase: STBHUCCB_7270.
- Phenylacetaldehyde => Phenylacetic acid. Phenylacetaldehyde + NAD+ + H2O <=> Phenylacetic acid + NADH + H+ (R02536, EC 1.2.1.39). Catalysed by phenylacetaldehyde dehydrogenase: STBHUCCB_32160.

Name of this pathway: Styrene degradation - Salmonella enterica subsp. enterica serovar Typhi P-stx-12
KEGG pathway sex00643
Class: Metabolism > Xenobiotics biodegradation and metabolism
